Acarbose and validamycin biosynthesis - Bacillus sp. HBCD-sjtu
KEGG pathway bahb00525
Organism: Bacillus sp. HBCD-sjtu (Prokaryotes > Bacteria > Bacilli > Bacillus)
Projected from a reference pathway through KEGG orthologs, so not all of it need apply to this organism.
Only part of this genome's gene assignments is listed here.
Class: Metabolism > Biosynthesis of other secondary metabolites

Reactions
dTDP-glucose => dTDP-4-oxo-6-deoxy-D-glucose. dTDP-glucose <=> dTDP-4-oxo-6-deoxy-D-glucose + H2O (R06513, EC 4.2.1.46). Catalysed by dTDP-glucose 4,6-dehydratase: rfbB (CU648_21000).
